184870.0 (lanl/friendlyNets): Glycerolipid metabolism
Organism: Varibaculum cambriense
4 reactions and 6 genes.
The model file names no subsystems; reactions are grouped by the subsystem or pathway that their identifiers have in BiGG, VMH, KEGG or MetaCyc, so a group may be only a fragment of its pathway.

reaction | equation | compartment | EC | gene rule | PMID
rxn00615_c0: ATP:glycerol 3-phosphotransferase | ATP + Glycerol => ADP + H+ + Glycerol-3-phosphate | cytosol | 2.7.1.30 | WP_101929447.1 | -
rxn00763_c0: Glycerol:NAD+ oxidoreductase | NAD + Glycerol <=> NADH + H+ + D-Glyceraldehyde | cytosol | 1.1.1.-, 1.1.1.1, 1.1.1.21 | WP_101929313.1 or WP_101930092.1 or WP_101929303.1 | -
rxn01286_c0: D-Glyceraldehyde:NAD+ oxidoreductase | H2O + NAD + D-Glyceraldehyde => NADH + 2 H+ + Glycerate | cytosol | 1.2.1.3 | WP_101930387.1 | -
rxn00744_c0: ATP:glycerone phosphotransferase | ATP + Glycerone => ADP + H+ + Glycerone-phosphate | cytosol | 2.7.1.29 | WP_101929315.1 | -

Genes: WP_101929447.1, WP_101929313.1, WP_101930092.1, WP_101929303.1, WP_101929315.1, WP_101930387.1